# Nucleotide metabolism - Apilactobacillus bombintestini
KEGG pathway abom01232
Organism: Apilactobacillus bombintestini (Prokaryotes > Bacteria > Bacilli > Apilactobacillus)
The steps and any description are KEGG's general ones. This genome's genes are matched to them by orthology.
Class: Pathway map

[Guanine ribonucleotide biosynthesis, IMP => GDP,GTP (module M00050, partly present)]
1. IMP => Xanthosine 5'-phosphate. IMP + NAD+ + H2O <=> Xanthosine 5'-phosphate + NADH + H+ (R01130, EC 1.1.1.205). Catalysed by IMP dehydrogenase: D7I45_05675.
2. Xanthosine 5'-phosphate => GMP. ATP + Xanthosine 5'-phosphate + Ammonia <=> AMP + Diphosphate + GMP (R01230, EC 6.3.5.2). Catalysed by GMP synthase (glutamine-hydrolysing): D7I45_01775. Alternatively: ATP + Xanthosine 5'-phosphate + L-Glutamine + H2O <=> AMP + Diphosphate + GMP + L-Glutamate (R01231, EC 6.3.5.2). Catalysed by GMP synthase (glutamine-hydrolysing): D7I45_01775.
3. GMP <=> GDP. ATP + GMP <=> ADP + GDP (R00332, EC 2.7.4.8). Catalysed by guanylate kinase: D7I45_01710, D7I45_03510.
4. GDP <=> GTP. Reaction R00330. No gene is listed for this step.

[Deoxyribonucleotide biosynthesis, ADP/GDP/CDP/UDP => dATP/dGTP/dCTP/dUTP (module M00053, partly present)]
1. ADP => dADP. dADP + Thioredoxin disulfide + H2O <=> Thioredoxin + ADP (R02017, EC 1.17.4.1). Catalysed by ribonucleoside-diphosphate reductase alpha chain: nrdE (D7I45_05140); ribonucleoside-diphosphate reductase beta chain: nrdF (D7I45_05145).
2. dADP <=> dATP. Reaction R01137. No gene is listed for this step.
3. New starting compound: GDP => dGDP. dGDP + Thioredoxin disulfide + H2O <=> GDP + Thioredoxin (R02019, EC 1.17.4.1). Catalysed by ribonucleoside-diphosphate reductase alpha chain: nrdE; ribonucleoside-diphosphate reductase beta chain: nrdF.
4. dGDP <=> dGTP. Reaction R01857. No gene is listed for this step.
5. New starting compound: CDP => dCDP. dCDP + Thioredoxin disulfide + H2O <=> Thioredoxin + CDP (R02024, EC 1.17.4.1). Catalysed by ribonucleoside-diphosphate reductase alpha chain: nrdE; ribonucleoside-diphosphate reductase beta chain: nrdF.
6. dCDP <=> dCTP. Reaction R02326. No gene is listed for this step.
7. New starting compound: UDP <=> dUDP. dUDP + Thioredoxin disulfide + H2O <=> Thioredoxin + UDP (R02018, EC 1.17.4.1). Catalysed by ribonucleoside-diphosphate reductase alpha chain: nrdE; ribonucleoside-diphosphate reductase beta chain: nrdF.
8. dUDP <=> dUTP. Reaction R02331. No gene is listed for this step.

[Pyrimidine deoxyribonucleotide biosynthesis, UDP => dTTP (module M00938, partly present)]
1. UDP <=> dUDP. Reaction R02018 (nrdE, nrdF), as in step 7 of module M00053.
2. dUDP <=> dUTP. Reaction R02331. No gene is listed for this step.
3. dUTP => dUMP. dUTP + H2O <=> dUMP + Diphosphate (R02100, EC 3.6.1.23). Catalysed by dUTP diphosphatase: D7I45_05225.
4. dUMP => dTMP. dUMP + 5,10-Methylenetetrahydrofolate <=> Dihydrofolate + dTMP (R02101, EC 2.1.1.45). Catalysed by thymidylate synthase: D7I45_03275.
5. dTMP => dTDP. ATP + dTMP <=> ADP + dTDP (R02094, EC 2.7.4.9). Catalysed by dTMP kinase: D7I45_05095.
6. dTDP <=> dTTP. Reaction R02093. No gene is listed for this step.

[Adenine ribonucleotide biosynthesis, IMP => ADP,ATP (module M00049, partly present)]
1. IMP => N6-(1,2-Dicarboxyethyl)-AMP. GTP + IMP + L-Aspartate <=> GDP + Orthophosphate + N6-(1,2-Dicarboxyethyl)-AMP (R01135, EC 6.3.4.4). Catalysed by adenylosuccinate synthase: D7I45_05830.
2. N6-(1,2-Dicarboxyethyl)-AMP => AMP. N6-(1,2-Dicarboxyethyl)-AMP <=> Fumarate + AMP (R01083, EC 4.3.2.2). Catalysed by adenylosuccinate lyase: purB (D7I45_05825).
3. AMP <=> ADP. ATP + AMP <=> 2 ADP (R00127, EC 2.7.4.3). Catalysed by adenylate kinase: D7I45_02080.
4. ADP <=> ATP. Reaction R00331. No gene is listed for this step.

[Pyrimidine ribonucleotide biosynthesis, UMP => UDP/UTP,CDP/CTP (module M00052, partly present)]
1. UMP <=> UDP. ATP + UMP <=> ADP + UDP (R00158, EC 2.7.4.22). Catalysed by uridylate kinase: D7I45_02905.
2. UDP <=> UTP. Reaction R00156. No gene is listed for this step.
3. UTP => CTP. ATP + UTP + Ammonia <=> ADP + Orthophosphate + CTP (R00571, EC 6.3.4.2). Catalysed by CTP synthase: D7I45_05470. Alternatively: ATP + UTP + L-Glutamine + H2O <=> ADP + Orthophosphate + CTP + L-Glutamate (R00573, EC 6.3.4.2). Catalysed by CTP synthase: D7I45_05470.
4. CTP <=> CDP. Reaction R00570. No gene is listed for this step.

[Further reactions]
  Adenine <=> AMP. AMP + Diphosphate <=> Adenine + 5-Phospho-alpha-D-ribose 1-diphosphate (R00190, EC 2.4.2.7). Catalysed by adenine phosphoribosyltransferase: D7I45_02840.
  Adenine => Hypoxanthine. Adenine + H2O <=> Hypoxanthine + Ammonia (R01244, EC 3.5.4.2). Catalysed by adenine deaminase: ade (D7I45_00205).
  Hypoxanthine => IMP. IMP + Diphosphate <=> Hypoxanthine + 5-Phospho-alpha-D-ribose 1-diphosphate (R01132, EC 2.4.2.8). Catalysed by hypoxanthine phosphoribosyltransferase: hpt (D7I45_05380).
  GMP => IMP. IMP + Ammonia + NADP+ <=> GMP + NADPH + H+ (R01134, EC 1.7.1.7). Catalysed by GMP reductase: D7I45_05910.
  Guanine => GMP. GMP + Diphosphate <=> Guanine + 5-Phospho-alpha-D-ribose 1-diphosphate (R01229, EC 2.4.2.22, 2.4.2.8). Catalysed by hypoxanthine phosphoribosyltransferase: hpt; xanthine phosphoribosyltransferase: D7I45_02160.
  dGMP <=> dGDP. ATP + dGMP <=> ADP + dGDP (R02090, EC 2.7.4.8). Catalysed by guanylate kinase: D7I45_01710, D7I45_03510.
  Uracil => UMP. UMP + Diphosphate <=> Uracil + 5-Phospho-alpha-D-ribose 1-diphosphate (R00966, EC 2.4.2.9). Catalysed by uracil phosphoribosyltransferase: D7I45_04670; pyrimidine operon attenuation protein / uracil phosphoribosyltransferase: pyrR (D7I45_03780).
  Uridine => UMP. ATP + Uridine <=> ADP + UMP (R00964, EC 2.7.1.48). Catalysed by uridine kinase: D7I45_03370.
  Uridine => UMP. GTP + Uridine <=> GDP + UMP (R00968, EC 2.7.1.48). Catalysed by uridine kinase: D7I45_03370.
  Cytidine => CMP. ATP + Cytidine <=> ADP + CMP (R00513, EC 2.7.1.48). Catalysed by uridine kinase: D7I45_03370.
  CMP <=> CDP. ATP + CMP <=> ADP + CDP (R00512, EC 2.7.4.25). Catalysed by CMP/dCMP kinase: D7I45_03235.
  Cytidine => CMP. GTP + Cytidine <=> GDP + CMP (R00517, EC 2.7.1.48). Catalysed by uridine kinase: D7I45_03370.
  dCMP => dUMP. dCMP + H2O <=> dUMP + Ammonia (R01663, EC 3.5.4.12). Catalysed by dCMP deaminase: D7I45_02760.
  dUMP => dUDP. ATP + dUMP <=> ADP + dUDP (R02098, EC 2.7.4.9). Catalysed by dTMP kinase: D7I45_05095.
  Deoxyuridine => dUMP. ATP + Deoxyuridine <=> ADP + dUMP (R02099, EC 2.7.1.21). Catalysed by thymidine kinase: D7I45_04695.
  dCMP <=> dCDP. ATP + dCMP <=> ADP + dCDP (R01665, EC 2.7.4.25). Catalysed by CMP/dCMP kinase: D7I45_03235.
  Thymidine => dTMP. ATP + Thymidine <=> ADP + dTMP (R01567, EC 2.7.1.21). Catalysed by thymidine kinase: D7I45_04695.
  Xanthine => Xanthosine 5'-phosphate. Xanthosine 5'-phosphate + Diphosphate <=> Xanthine + 5-Phospho-alpha-D-ribose 1-diphosphate (R02142, EC 2.4.2.22, 2.4.2.8). Catalysed by hypoxanthine phosphoribosyltransferase: hpt; xanthine phosphoribosyltransferase: D7I45_02160.
  ATP => dATP. ATP + Formate <=> dATP + CO2 + H2O (R11634, EC 1.1.98.6). Catalysed by ribonucleoside-triphosphate reductase (formate): D7I45_00285.
  GTP => dGTP. GTP + Formate <=> dGTP + CO2 + H2O (R11633, EC 1.1.98.6). Catalysed by ribonucleoside-triphosphate reductase (formate): D7I45_00285.
  UTP => dUTP. UTP + Formate <=> dUTP + CO2 + H2O (R11635, EC 1.1.98.6). Catalysed by ribonucleoside-triphosphate reductase (formate): D7I45_00285.
  CTP => dCTP. CTP + Formate <=> dCTP + CO2 + H2O (R11636, EC 1.1.98.6). Catalysed by ribonucleoside-triphosphate reductase (formate): D7I45_00285.
  XTP => Xanthosine 5'-phosphate. XTP + H2O <=> Xanthosine 5'-phosphate + Diphosphate (R02720, EC 3.6.1.66). Catalysed by XTP/dITP diphosphohydrolase: D7I45_04320.
  dITP => 2'-Deoxyinosine 5'-phosphate. dITP + H2O <=> 2'-Deoxyinosine 5'-phosphate + Diphosphate (R03531, EC 3.6.1.66). Catalysed by XTP/dITP diphosphohydrolase: D7I45_04320.
  dAMP <=> dADP. ATP + dAMP <=> ADP + dADP (R01547, EC 2.7.4.3). Catalysed by adenylate kinase: D7I45_02080.
